A KEGG organism pathway
Organism: Azospira oryzae (Prokaryotes > Bacteria > Betaproteobacteria > Azospira) (part 5 of 7)
Genes are placed on KEGG's reference pathway by orthology. The organism may not use every step.

Reaction sequence 71 (genes listed for only part of it):
2) 5,10-Methylenetetrahydrofolate <=> 5,10-Methenyltetrahydrofolate. 5,10-Methylenetetrahydrofolate + NADP+ <=> 5,10-Methenyltetrahydrofolate + NADPH (R01220, EC 1.5.1.5). Catalysed by methylenetetrahydrofolate dehydrogenase (NADP+) / methenyltetrahydrofolate cyclohydrolase: Dsui_0093.
3) 5,10-Methenyltetrahydrofolate <=> 10-Formyltetrahydrofolate. 5,10-Methenyltetrahydrofolate + H2O <=> 10-Formyltetrahydrofolate + H+ (R01655, EC 3.5.4.9). Catalysed by methylenetetrahydrofolate dehydrogenase (NADP+) / methenyltetrahydrofolate cyclohydrolase: Dsui_0093.
4) 10-Formyltetrahydrofolate <=> Tetrahydrofolate. Reaction R00943. No gene is listed for this step.

Reaction sequence 72 (genes listed for only part of it):
1) Sulfate <=> Adenylyl sulfate. ATP + Sulfate <=> Diphosphate + Adenylyl sulfate (R00529, EC 2.7.7.4). Catalysed by sulfate adenylyltransferase subunit 1: Dsui_1982; sulfate adenylyltransferase subunit 2: Dsui_1983.
2) Adenylyl sulfate <=> 3'-Phosphoadenylyl sulfate. Reaction R00509. No gene is listed for this step.
3) 3'-Phosphoadenylyl sulfate <=> Sulfite. Thioredoxin + 3'-Phosphoadenylyl sulfate <=> Thioredoxin disulfide + Sulfite + Adenosine 3',5'-bisphosphate (R02021, EC 1.8.4.8). Catalysed by phosphoadenosine phosphosulfate reductase: Dsui_1984.
4) Sulfite <=> Hydrogen sulfide. Hydrogen sulfide + 3 NADP+ + 3 H2O <=> Sulfite + 3 NADPH + 3 H+ (R00858, EC 1.8.1.2). Catalysed by sulfite reductase (NADPH) flavoprotein alpha-component: Dsui_1662; sulfite reductase (NADPH) hemoprotein beta-component: Dsui_1986.

Reaction sequence 73 (genes listed for only part of it):
1) Pyruvate <=> (R)-2-Methylmalate. Reaction R07399. No gene is listed for this step.
2) (R)-2-Methylmalate <=> 2-Methylmaleate. (R)-2-Methylmalate <=> 2-Methylmaleate + H2O (R03896, EC 4.2.1.35). Catalysed by 3-isopropylmalate/(R)-2-methylmalate dehydratase large subunit: Dsui_3201; 3-isopropylmalate/(R)-2-methylmalate dehydratase small subunit: Dsui_3199.
3) 2-Methylmaleate <=> D-erythro-3-Methylmalate. 2-Methylmaleate + H2O <=> D-erythro-3-Methylmalate (R03898, EC 4.2.1.35). Catalysed by 3-isopropylmalate/(R)-2-methylmalate dehydratase large subunit: Dsui_3201; 3-isopropylmalate/(R)-2-methylmalate dehydratase small subunit: Dsui_3199.
4) D-erythro-3-Methylmalate <=> 2-Oxobutanoate. 2-Oxobutanoate + CO2 + NADH + H+ <=> D-erythro-3-Methylmalate + NAD+ (R00994, EC 1.1.1.85). Catalysed by 3-isopropylmalate dehydrogenase: Dsui_3198.

Reaction sequence 74 (genes listed for only part of it):
1) 5-(2-Hydroxyethyl)-4-methylthiazole <=> 4-Methyl-5-(2-phosphooxyethyl)thiazole. Reaction R04448. No gene is listed for this step.
2) New starting compound: 4-Amino-5-hydroxymethyl-2-methylpyrimidine <=> 4-Amino-2-methyl-5-(phosphooxymethyl)pyrimidine. ATP + 4-Amino-5-hydroxymethyl-2-methylpyrimidine <=> ADP + 4-Amino-2-methyl-5-(phosphooxymethyl)pyrimidine (R03471, EC 2.7.1.49). Catalysed by hydroxymethylpyrimidine/phosphomethylpyrimidine kinase: Dsui_0662.
3) 4-Amino-2-methyl-5-(phosphooxymethyl)pyrimidine <=> 4-Amino-5-hydroxymethyl-2-methylpyrimidine diphosphate. Reaction R04509 (Dsui_0662), as in step 7 of reaction sequence 64.
4) 4-Amino-5-hydroxymethyl-2-methylpyrimidine diphosphate + 4-Methyl-5-(2-phosphooxyethyl)thiazole <=> Thiamin monophosphate. 4-Amino-5-hydroxymethyl-2-methylpyrimidine diphosphate + 4-Methyl-5-(2-phosphooxyethyl)thiazole <=> Diphosphate + Thiamin monophosphate (R03223, EC 2.5.1.3). Catalysed by thiamine-phosphate pyrophosphorylase: Dsui_0663.

Reaction sequence 75 (genes listed for only part of it):
1) UDP-N-acetyl-alpha-D-glucosamine <=> UDP-2-acetamido-2,6-dideoxy-beta-L-arabino-hexos-4-ulose. UDP-N-acetyl-alpha-D-glucosamine <=> UDP-2-acetamido-2,6-dideoxy-beta-L-arabino-hexos-4-ulose + H2O (R09697, EC 4.2.1.115). Catalysed by UDP-N-acetylglucosamine 4,6-dehydratase: Dsui_0083.
2) UDP-2-acetamido-2,6-dideoxy-beta-L-arabino-hexos-4-ulose <=> UDP-4-amino-4,6-dideoxy-N-acetyl-beta-L-altrosamine. Reaction R09825. No gene is listed for this step.
3) UDP-4-amino-4,6-dideoxy-N-acetyl-beta-L-altrosamine <=> UDP-2,4-bis(acetamido)-2,4,6-trideoxy-beta-L-altropyranose. Reaction R09842. No gene is listed for this step.
4) UDP-2,4-bis(acetamido)-2,4,6-trideoxy-beta-L-altropyranose <=> 2,4-Bis(acetamido)-2,4,6-trideoxy-beta-L-altropyranose. UDP-2,4-bis(acetamido)-2,4,6-trideoxy-beta-L-altropyranose + H2O <=> 2,4-Bis(acetamido)-2,4,6-trideoxy-beta-L-altropyranose + UDP (R09834, EC 3.6.1.57). Catalysed by UDP-2,4-diacetamido-2,4,6-trideoxy-beta-L-altropyranose hydrolase: Dsui_0080.
5) 2,4-Bis(acetamido)-2,4,6-trideoxy-beta-L-altropyranose <=> Pseudaminic acid. Reaction R09841. No gene is listed for this step.
6) Pseudaminic acid <=> CMP-pseudaminic acid. Pseudaminic acid + CTP <=> CMP-pseudaminic acid + Diphosphate (R09843, EC 2.7.7.81). Catalysed by pseudaminic acid cytidylyltransferase: Dsui_0081.

Reaction sequence 76 (genes listed for only part of it):
1) 1,6-Anhydro-N-acetyl-beta-muramate <=> N-Acetylmuramic acid 6-phosphate. Reaction R12755. No gene is listed for this step.
2) N-Acetylmuramic acid 6-phosphate <=> N-Acetylmuramate. N-Acetylmuramic acid 6-phosphate + H2O <=> N-Acetylmuramate + Orthophosphate (R11785, EC 3.1.3.105). Catalysed by N-acetyl-D-muramate 6-phosphate phosphatase: Dsui_1933.
3) N-Acetylmuramate <=> N-Acetylmuramic acid alpha-1-phosphate. N-Acetylmuramate + ATP <=> N-Acetylmuramic acid alpha-1-phosphate + ADP (R11024, EC 2.7.1.221). Catalysed by N-acetylmuramate 1-kinase: Dsui_1588.
4) N-Acetylmuramic acid alpha-1-phosphate <=> UDP-N-acetylmuramate. N-Acetylmuramic acid alpha-1-phosphate + UTP <=> UDP-N-acetylmuramate + Diphosphate (R11025, EC 2.7.7.99). Catalysed by N-acetyl-alpha-D-muramate 1-phosphate uridylyltransferase: Dsui_1589.

Reaction sequence 77 (genes listed for only part of it):
1) 3-Phospho-D-glycerate <=> 3-Phosphonooxypyruvate. Reaction R01513. No gene is listed for this step.
2) 3-Phosphonooxypyruvate <=> O-Phospho-L-serine. O-Phospho-L-serine + 2-Oxoglutarate <=> 3-Phosphonooxypyruvate + L-Glutamate (R04173, EC 2.6.1.52). Catalysed by phosphoserine aminotransferase: Dsui_1939.
3) O-Phospho-L-serine <=> L-Serine. O-Phospho-L-serine + H2O <=> L-Serine + Orthophosphate (R00582, EC 3.1.3.3). Catalysed by phosphoserine phosphatase: Dsui_2379; phosphoserine / homoserine phosphotransferase: Dsui_0761.

Reaction sequence 78 (genes listed for only part of it):
1) Dimethylallyl diphosphate + Isopentenyl diphosphate <=> Geranyl diphosphate. Dimethylallyl diphosphate + Isopentenyl diphosphate <=> Diphosphate + Geranyl diphosphate (R01658, EC 2.5.1.1). Catalysed by farnesyl diphosphate synthase: Dsui_3509.
2) Geranyl diphosphate + Isopentenyl diphosphate <=> trans,trans-Farnesyl diphosphate. Geranyl diphosphate + Isopentenyl diphosphate <=> Diphosphate + trans,trans-Farnesyl diphosphate (R02003, EC 2.5.1.10). Catalysed by farnesyl diphosphate synthase: Dsui_3509.
3) trans,trans-Farnesyl diphosphate + Isopentenyl diphosphate <=> Geranylgeranyl diphosphate. Reaction R02061. No gene is listed for this step.

Reaction sequence 79 (genes listed for only part of it):
1) L-Arginine <=> Agmatine. L-Arginine <=> Agmatine + CO2 (R00566, EC 4.1.1.19). Catalysed by arginine decarboxylase: Dsui_1245.
2) Agmatine <=> Putrescine. Reaction R01157. No gene is listed for this step.
3) New starting compound: S-Adenosyl-L-methionine <=> S-Adenosylmethioninamine. Reaction R00178. No gene is listed for this step.
4) S-Adenosylmethioninamine + Putrescine <=> Spermidine. S-Adenosylmethioninamine + Putrescine <=> 5'-Methylthioadenosine + Spermidine (R01920, EC 2.5.1.16). Catalysed by spermidine synthase: Dsui_1838, Dsui_2757.

Reaction sequence 80 (genes listed for only part of it):
1) Propanoyl-CoA <=> (S)-Methylmalonyl-CoA. ATP + Propanoyl-CoA + HCO3- <=> ADP + Orthophosphate + (S)-Methylmalonyl-CoA (R01859, EC 6.4.1.3). Catalysed by propionyl-CoA carboxylase alpha subunit: Dsui_0516; propionyl-CoA carboxylase beta subunit: Dsui_0517.
2) (S)-Methylmalonyl-CoA <=> (R)-Methylmalonyl-CoA. Reaction R02765. No gene is listed for this step.
3) (R)-Methylmalonyl-CoA <=> Succinyl-CoA (R00833, EC 5.4.99.2). Catalysed by methylmalonyl-CoA mutase: Dsui_0519.

Reaction sequence 81 (genes listed for only part of it):
1) alpha-D-Glucose <=> alpha-D-Glucose 6-phosphate. Reaction R01786 or R02189. No gene is listed for this step.
2) alpha-D-Glucose 6-phosphate <=> D-Glucose 1-phosphate. D-Glucose 1-phosphate <=> alpha-D-Glucose 6-phosphate (R00959, EC 5.4.2.2). Catalysed by phosphomannomutase / phosphoglucomutase: Dsui_3344.
3) D-Glucose 1-phosphate <=> UDP-glucose. UTP + D-Glucose 1-phosphate <=> Diphosphate + UDP-glucose (R00289, EC 2.7.7.9). Catalysed by UTP--glucose-1-phosphate uridylyltransferase: Dsui_2700.

Reaction sequence 82 (genes listed for only part of it):
1) GMP <=> Guanosine. GMP + H2O <=> Guanosine + Orthophosphate (R01227, EC 3.1.3.5). Catalysed by 5'/3'-nucleotidase: Dsui_1968.
2) Guanosine <=> Guanine. Guanosine + Orthophosphate <=> Guanine + alpha-D-Ribose 1-phosphate (R02147, EC 2.4.2.1). Catalysed by purine-nucleoside/S-methyl-5'-thioadenosine phosphorylase / adenosine deaminase: Dsui_2531; purine/pyrimidine-nucleoside phosphorylase: Dsui_3246.
3) Guanine <=> Xanthine. Reaction R01676. No gene is listed for this step.
4) Xanthine <=> Urate. Reaction R02103 or R02107. No gene is listed for this step.

Reaction sequence 83 (genes listed for only part of it):
1) Sedoheptulose 7-phosphate <=> D-glycero-alpha-D-manno-Heptose 7-phosphate (R09769, EC 5.3.1.28). Catalysed by D-sedoheptulose 7-phosphate isomerase: Dsui_0100.
2) D-glycero-alpha-D-manno-Heptose 7-phosphate <=> D-glycero-alpha-D-manno-Heptose 1,7-bisphosphate. Reaction R09770. No gene is listed for this step.
3) D-glycero-alpha-D-manno-Heptose 1,7-bisphosphate <=> D-glycero-alpha-D-manno-Heptose 1-phosphate. D-glycero-alpha-D-manno-Heptose 1,7-bisphosphate + H2O <=> D-glycero-alpha-D-manno-Heptose 1-phosphate + Orthophosphate (R09771, EC 3.1.3.83). Catalysed by D-glycero-D-manno-heptose 1,7-bisphosphate phosphatase: Dsui_1201.
4) D-glycero-alpha-D-manno-Heptose 1-phosphate <=> GDP-D-glycero-alpha-D-manno-heptose. Reaction R09772. No gene is listed for this step.

Reaction sequence 84 (genes listed for only part of it):
1) S,S-Dimethyl-beta-propiothetin <=> 3-(Methylthio)propanoate. Reaction R10333. No gene is listed for this step.
2) 3-(Methylthio)propanoate <=> 3-(Methylthio)propanoyl-CoA. ATP + 3-(Methylthio)propanoate + CoA <=> AMP + Diphosphate + 3-(Methylthio)propanoyl-CoA (R10820, EC 6.2.1.44). Catalysed by 3-(methylthio)propionyl---CoA ligase: Dsui_2808.
3) 3-(Methylthio)propanoyl-CoA <=> 3-(Methylthio)acryloyl-CoA. 3-(Methylthio)propanoyl-CoA + Acceptor <=> 3-(Methylthio)acryloyl-CoA + Reduced acceptor (R11130, EC 1.3.99.41). Catalysed by 3-(methylsulfanyl)propanoyl-CoA dehydrogenase: Dsui_2302.
4) 3-(Methylthio)acryloyl-CoA <=> Methanethiol + Acetaldehyde. Reaction R10936. No gene is listed for this step.

Further reactions:
(25R)-3alpha,7alpha,12alpha-Trihydroxy-5beta-cholestan-26-oyl-CoA <=> (25S)-3alpha,7alpha,12alpha-Trihydroxy-5beta-cholestan-26-oyl-CoA (R08734, EC 5.1.99.4). Catalysed by alpha-methylacyl-CoA racemase: Dsui_1115.
(25R)-3alpha,7alpha-Dihydroxy-5beta-cholestanoyl-CoA <=> (25S)-3alpha,7alpha-Dihydroxy-5beta-cholestanoyl-CoA (R08739, EC 5.1.99.4). Catalysed by alpha-methylacyl-CoA racemase: Dsui_1115.
3-Oxopropanoate <=> 3-Hydroxypropanoate. 3-Hydroxypropanoate + NADP+ <=> 3-Oxopropanoate + NADPH + H+ (R09289, EC 1.1.1.-). Catalysed by 3-hydroxypropanoate dehydrogenase: Dsui_1616.
3-Hydroxypropionyl-CoA <=> Propenoyl-CoA. 3-Hydroxypropionyl-CoA <=> Propenoyl-CoA + H2O (R03045, EC 4.2.1.17). Catalysed by enoyl-CoA hydratase: Dsui_1378; 3-hydroxyacyl-CoA dehydrogenase / enoyl-CoA hydratase / 3-hydroxybutyryl-CoA epimerase: Dsui_0323.
2-Hydroxymuconate <=> gamma-Oxalocrotonate (R03966, EC 5.3.2.6). Catalysed by 4-oxalocrotonate tautomerase: Dsui_1819, Dsui_1856.
2-Hydroxy-5-methyl-cis,cis-muconate <=> 2-Oxo-5-methyl-cis-muconate (R05389, EC 5.3.2.6). Catalysed by 4-oxalocrotonate tautomerase: Dsui_1819, Dsui_1856.
3-Oxo-OPC8-CoA <=> OPC6-CoA. OPC6-CoA + Acetyl-CoA <=> CoA + 3-Oxo-OPC8-CoA (R07891, EC 2.3.1.16). Catalysed by acetyl-CoA acyltransferase: Dsui_0317.
3-Oxo-OPC6-CoA <=> OPC4-CoA. OPC4-CoA + Acetyl-CoA <=> CoA + 3-Oxo-OPC6-CoA (R07895, EC 2.3.1.16). Catalysed by acetyl-CoA acyltransferase: Dsui_0317.
3-Oxo-OPC4-CoA <=> (+)-7-Isojasmonic acid CoA. (+)-7-Isojasmonic acid CoA + Acetyl-CoA <=> CoA + 3-Oxo-OPC4-CoA (R07899, EC 2.3.1.16). Catalysed by acetyl-CoA acyltransferase: Dsui_0317.
2-Oxoglutarate + Acetyl-CoA <=> (R)-2-Hydroxybutane-1,2,4-tricarboxylate. Acetyl-CoA + H2O + 2-Oxoglutarate <=> (R)-2-Hydroxybutane-1,2,4-tricarboxylate + CoA (R00271, EC 2.3.3.14). Catalysed by homocitrate synthase NifV: Dsui_0578.
Acetoacetyl-CoA <=> (R)-3-Hydroxybutanoyl-CoA. (R)-3-Hydroxybutanoyl-CoA + NADP+ <=> Acetoacetyl-CoA + NADPH + H+ (R01977, EC 1.1.1.36). Catalysed by acetoacetyl-CoA reductase: Dsui_0780, Dsui_2538.
(R)-3-Hydroxybutanoyl-CoA <=> Crotonoyl-CoA. (R)-3-Hydroxybutanoyl-CoA <=> Crotonoyl-CoA + H2O (R03027, EC 4.2.1.55). Catalysed by 3-hydroxybutyryl-CoA dehydratase: Dsui_1352.
2-Oxoglutarate <=> L-Glutamate. L-Glutamate + NADP+ + H2O <=> 2-Oxoglutarate + Ammonia + NADPH + H+ (R00248, EC 1.4.1.13, 1.4.1.4). Catalysed by glutamate dehydrogenase (NADP+): Dsui_3211; glutamate synthase (NADPH) large chain: Dsui_1096; glutamate synthase (NADPH) small chain: Dsui_1097.
5'-Methylthioadenosine <=> S-Methyl-5-thio-D-ribose 1-phosphate. 5'-Methylthioadenosine + Orthophosphate <=> Adenine + S-Methyl-5-thio-D-ribose 1-phosphate (R01402, EC 2.4.2.28). Catalysed by purine-nucleoside/S-methyl-5'-thioadenosine phosphorylase / adenosine deaminase: Dsui_2531.
S-Methyl-5-thio-D-ribose 1-phosphate <=> S-Methyl-5-thio-D-ribulose 1-phosphate (R04420, EC 5.3.1.23). Catalysed by methylthioribose-1-phosphate isomerase: Dsui_3379.
1,2-Dihydroxy-5-(methylthio)pent-1-en-3-one <=> 4-Methylthio-2-oxobutanoic acid. 1,2-Dihydroxy-5-(methylthio)pent-1-en-3-one + Oxygen <=> 4-Methylthio-2-oxobutanoic acid + Formate (R07364, EC 1.13.11.54). Catalysed by 1,2-dihydroxy-3-keto-5-methylthiopentene dioxygenase: Dsui_2065.
4-Methylthio-2-oxobutanoic acid <=> L-Methionine. 4-Methylthio-2-oxobutanoic acid + L-Glutamate <=> L-Methionine + 2-Oxoglutarate (R07396, EC 2.6.1.57). Catalysed by aromatic-amino-acid transaminase: Dsui_1904, Dsui_2433.
Geranylgeranyl diphosphate <=> Prephytoene diphosphate. 2 Geranylgeranyl diphosphate <=> Diphosphate + Prephytoene diphosphate (R02065, EC 2.5.1.32). Catalysed by 15-cis-phytoene synthase: Dsui_2192.
Prephytoene diphosphate <=> 15-cis-Phytoene. Prephytoene diphosphate <=> Diphosphate + 15-cis-Phytoene (R04218, EC 2.5.1.32). Catalysed by 15-cis-phytoene synthase: Dsui_2192.
trans-Anhydromevalonate 5-phosphate <=> Isopentenyl phosphate. trans-Anhydromevalonate 5-phosphate <=> Isopentenyl phosphate + CO2 (R12895, EC 4.1.1.126). Catalysed by flavin prenyltransferase: Dsui_0993.
5-Oxopentanoate <=> Glutarate. 5-Oxopentanoate + NAD+ + H2O <=> Glutarate + NADH + H+ (R02401, EC 1.2.1.20). Catalysed by succinate-semialdehyde dehydrogenase / glutarate-semialdehyde dehydrogenase: Dsui_0437.
Glutaryl-CoA <=> Crotonoyl-CoA. Glutaryl-CoA + Electron-transferring flavoprotein <=> Crotonoyl-CoA + Reduced electron-transferring flavoprotein + CO2 (R02488, EC 1.3.8.6). Catalysed by glutaryl-CoA dehydrogenase: Dsui_3369.
alpha-D-Glucose 6-phosphate <=> beta-D-Glucose 6-phosphate (R02739, EC 5.1.3.15, 5.3.1.9). Catalysed by glucose-6-phosphate 1-epimerase: Dsui_2183; glucose-6-phosphate isomerase: Dsui_1239.
2-Phosphoglycolate <=> Glycolate. 2-Phosphoglycolate + H2O <=> Glycolate + Orthophosphate (R01334, EC 3.1.3.18). Catalysed by phosphoglycolate phosphatase: Dsui_0220, Dsui_2438.
Glycolate + Oxygen <=> Glyoxylate + Hydrogen peroxide (R00475, EC 1.1.3.15). Catalysed by glycolate dehydrogenase FAD-linked subunit: Dsui_3415; glycolate dehydrogenase FAD-binding subunit: Dsui_3414; glycolate dehydrogenase iron-sulfur subunit: Dsui_3413.
Uridine <=> alpha-D-Ribose 1-phosphate. Uridine + Orthophosphate <=> Uracil + alpha-D-Ribose 1-phosphate (R01876, EC 2.4.2.2). Catalysed by purine/pyrimidine-nucleoside phosphorylase: Dsui_3246.
D-Ribulose 1-phosphate <=> Glycerone phosphate. D-Ribulose 1-phosphate <=> Glycerone phosphate + Glycolaldehyde (R12696, EC 4.1.2.17). Catalysed by L-fuculose-phosphate aldolase: Dsui_3380.
3,4-Dihydroxy-L-phenylalanine <=> 4,5-seco-Dopa. 3,4-Dihydroxy-L-phenylalanine + Oxygen <=> 4,5-seco-Dopa (R08836, EC 1.13.11.-). Catalysed by 4,5-DOPA dioxygenase extradiol: Dsui_2354.
Coproporphyrin III <=> Fe-coproporphyrin III. Fe-coproporphyrin III + 2 H+ <=> Coproporphyrin III + Fe2+ (R11329, EC 4.99.1.9). Catalysed by protoporphyrin/coproporphyrin ferrochelatase: Dsui_3075.
Pyruvate <=> L-Alanine. L-Alanine + 2-Oxoglutarate <=> Pyruvate + L-Glutamate (R00258, EC 2.6.1.2). Catalysed by alanine-synthesizing transaminase: Dsui_2908.
Anthraniloyl-CoA <=> 2-Methylquinolin-4-ol. Anthraniloyl-CoA + 2 Malonyl-CoA <=> 2-Methylquinolin-4-ol + 3 CO2 + 3 CoA (R12049, EC 2.3.1.-). Catalysed by acyl carrier protein: Dsui_1764, Dsui_2449.
Indoleglycerol phosphate <=> Indole. Indoleglycerol phosphate <=> Indole + D-Glyceraldehyde 3-phosphate (R02340, EC 4.2.1.20). Catalysed by tryptophan synthase alpha chain: Dsui_3191; tryptophan synthase beta chain: Dsui_3192; tryptophan synthase beta chain: Dsui_1054.
Nitrogen <=> Ammonia. 16 ATP + Nitrogen + 8 Reduced ferredoxin + 8 H+ + 16 H2O <=> 16 Orthophosphate + 16 ADP + 8 Oxidized ferredoxin + 2 Ammonia + Hydrogen (R05185, EC 1.18.6.1). Catalysed by nitrogenase molybdenum-iron protein alpha chain: Dsui_0956; nitrogenase iron protein NifH: Dsui_0955; nitrogenase molybdenum-iron protein beta chain: Dsui_0957.
Acetate <=> Acetyl-CoA. ATP + Acetate + CoA <=> AMP + Diphosphate + Acetyl-CoA (R00235, EC 6.2.1.1). Catalysed by acetyl-CoA synthetase: Dsui_2003, Dsui_2187.
5,10-Methylenetetrahydrofolate <=> 5-Methyltetrahydrofolate. 5-Methyltetrahydrofolate + NAD+ <=> 5,10-Methylenetetrahydrofolate + NADH + H+ (R07168, EC 1.5.1.54). Catalysed by methylenetetrahydrofolate reductase (NADH): Dsui_0640.
Thiamin monophosphate <=> Thiamine. Thiamin monophosphate + H2O <=> Thiamine + Orthophosphate (R02135, EC 3.1.3.100). Catalysed by ribosome biogenesis GTPase / thiamine phosphate phosphatase: Dsui_3225.
2-trans,6-trans-Farnesal <=> Farnesoic acid. 2-trans,6-trans-Farnesal + NAD+ + H2O <=> Farnesoic acid + NADH + H+ (R08146, EC 1.2.1.3). Catalysed by aldehyde dehydrogenase (NAD+): Dsui_0105.
Undecaprenyl phosphate alpha-L-Ara4FN <=> Undecaprenyl phosphate alpha-L-Ara4N. Undecaprenyl phosphate alpha-L-Ara4FN + H2O <=> Undecaprenyl phosphate alpha-L-Ara4N + Formate (R07662, EC 3.5.1.-). Catalysed by undecaprenyl phosphate-alpha-L-ara4FN deformylase: Dsui_2912.
L-Threonine <=> 2-Oxobutanoate. L-Threonine <=> 2-Oxobutanoate + Ammonia (R00996, EC 4.3.1.19). Catalysed by threonine dehydratase: Dsui_0728.
7,8-Dihydroneopterin 3'-triphosphate <=> 6-Pyruvoyltetrahydropterin. 7,8-Dihydroneopterin 3'-triphosphate <=> 6-Pyruvoyltetrahydropterin + Triphosphate (R04286, EC 4.2.3.12). Catalysed by 6-pyruvoyltetrahydropterin/6-carboxytetrahydropterin synthase: Dsui_2137.
Ammonia <=> L-Glutamine. ATP + L-Glutamate + Ammonia <=> ADP + Orthophosphate + L-Glutamine (R00253, EC 6.3.1.2). Catalysed by glutamine synthetase: Dsui_1048.
(2R)-O-Phospho-3-sulfolactate <=> (2R)-3-Sulfolactate. (2R)-O-Phospho-3-sulfolactate + H2O <=> (2R)-3-Sulfolactate + Orthophosphate (R05789, EC 3.1.3.71). Catalysed by 2-phosphosulfolactate phosphatase: Dsui_0788.
(2R)-3-Sulfolactate <=> 3-Sulfopyruvate. (2R)-3-Sulfolactate + NAD+ <=> 3-Sulfopyruvate + NADH + H+ (R07136, EC 1.1.1.37). Catalysed by malate dehydrogenase: Dsui_2209.
L-Arginine <=> L-Ornithine + Urea. L-Arginine + H2O <=> L-Ornithine + Urea (R00551, EC 3.5.3.1). Catalysed by arginase: Dsui_0671.
Propanoyl-CoA <=> Propenoyl-CoA. Electron-transferring flavoprotein + Propanoyl-CoA <=> Reduced electron-transferring flavoprotein + Propenoyl-CoA (R04432, EC 1.3.8.1). Catalysed by butyryl-CoA dehydrogenase: Dsui_0977.
O-Phospho-L-homoserine <=> L-Threonine. O-Phospho-L-homoserine + H2O <=> L-Threonine + Orthophosphate (R01466, EC 4.2.3.1). Catalysed by threonine synthase: Dsui_2904.
5-Carboxymethyl-2-hydroxymuconate <=> 5-Carboxy-2-oxohept-3-enedioate (R04379, EC 5.3.3.10). Catalysed by 5-carboxymethyl-2-hydroxymuconate isomerase: Dsui_3466.
Acetoacetate <=> (R)-3-Hydroxybutanoate. (R)-3-Hydroxybutanoate + NAD+ <=> Acetoacetate + NADH + H+ (R01361, EC 1.1.1.30). Catalysed by 3-hydroxybutyrate dehydrogenase: Dsui_2312.
1-Dephospho-KDO2-lipid A <=> 1-PEtN-KDO2-lipid A. Phosphatidylethanolamine + 1-Dephospho-KDO2-lipid A <=> Diacylglycerol + 1-PEtN-KDO2-lipid A (R12202, EC 2.7.8.43). Catalysed by lipid A ethanolaminephosphotransferase: Dsui_1619.
L-Serine <=> Pyruvate. L-Serine <=> Pyruvate + Ammonia (R00220, EC 4.3.1.19). Catalysed by threonine dehydratase: Dsui_0728.
3-Aminopropanal <=> beta-Alanine. 3-Aminopropanal + NAD+ + H2O <=> beta-Alanine + NADH + H+ (R00904, EC 1.2.1.3). Catalysed by aldehyde dehydrogenase (NAD+): Dsui_0105.
8-Amino-7-(carboxyamino)nonanoate <=> Dethiobiotin. 8-Amino-7-(carboxyamino)nonanoate + ATP <=> Dethiobiotin + ADP + Orthophosphate (R12934, EC 6.3.3.3). Catalysed by dethiobiotin synthetase: Dsui_2884.
1D-myo-Inositol 3-phosphate <=> myo-Inositol. 1D-myo-Inositol 3-phosphate + H2O <=> myo-Inositol + Orthophosphate (R01187, EC 3.1.3.25). Catalysed by myo-inositol-1(or 4)-monophosphatase: Dsui_1566, Dsui_2366.
N4-Acetylaminobutanal <=> 4-Acetamidobutanoate. N4-Acetylaminobutanal + NAD+ + H2O <=> 4-Acetamidobutanoate + NADH + H+ (R05050, EC 1.2.1.3). Catalysed by aldehyde dehydrogenase (NAD+): Dsui_0105.
(S)-Malate <=> Pyruvate + CO2. (S)-Malate + NADP+ <=> Pyruvate + CO2 + NADPH + H+ (R00216, EC 1.1.1.40). Catalysed by malate dehydrogenase (oxaloacetate-decarboxylating)(NADP+): Dsui_0130, Dsui_0543.
UDP-alpha-D-galactose <=> UDP-glucose. UDP-glucose <=> UDP-alpha-D-galactose (R00291, EC 5.1.3.2). Catalysed by UDP-glucose 4-epimerase: Dsui_0398.
1-Acyl-sn-glycerol 3-phosphate <=> Phosphatidate. Phosphatidate + CoA <=> 1-Acyl-sn-glycerol 3-phosphate + Acyl-CoA (R02241, EC 2.3.1.51). Catalysed by 1-acyl-sn-glycerol-3-phosphate acyltransferase: Dsui_0397, Dsui_1202.
2,5-Dioxopentanoate <=> 2-Oxoglutarate. 2,5-Dioxopentanoate + NADP+ + H2O <=> 2-Oxoglutarate + NADPH + H+ (R00264, EC 1.2.1.3). Catalysed by aldehyde dehydrogenase (NAD+): Dsui_0105.
(S)-1-Pyrroline-5-carboxylate <=> L-Proline. L-Proline + NAD+ <=> (S)-1-Pyrroline-5-carboxylate + NADH + H+ (R01248, EC 1.5.1.2). Catalysed by pyrroline-5-carboxylate reductase: Dsui_0602.
Succinate semialdehyde <=> Succinate. Succinate semialdehyde + NAD+ + H2O <=> Succinate + NADH + H+ (R00713, EC 1.2.1.16). Catalysed by succinate-semialdehyde dehydrogenase / glutarate-semialdehyde dehydrogenase: Dsui_0437.
Succinate semialdehyde <=> Succinate. Succinate semialdehyde + NADP+ + H2O <=> Succinate + NADPH + H+ (R00714, EC 1.2.1.16, 1.2.1.79). Catalysed by succinate-semialdehyde dehydrogenase / glutarate-semialdehyde dehydrogenase: Dsui_0437.
Prephenate <=> L-Arogenate. Oxaloacetate + L-Arogenate <=> L-Aspartate + Prephenate (R01731, EC 2.6.1.57). Catalysed by aromatic-amino-acid transaminase: Dsui_1904, Dsui_2433.
Siroheme <=> 12,18-Didecarboxysiroheme. Siroheme <=> 12,18-Didecarboxysiroheme + 2 CO2 (R12000, EC 4.1.1.111). Catalysed by siroheme decarboxylase: Dsui_1930, Dsui_1931, Dsui_1932.
L-Arogenate <=> L-Phenylalanine. L-Arogenate <=> L-Phenylalanine + H2O + CO2 (R00691, EC 4.2.1.51). Catalysed by chorismate mutase / prephenate dehydratase: Dsui_1940.
Betaine aldehyde <=> Betaine. Betaine aldehyde + NAD+ + H2O <=> Betaine + NADH + 2 H+ (R02565, EC 1.2.1.8). Catalysed by betaine-aldehyde dehydrogenase: Dsui_0125.
Betaine aldehyde <=> Betaine. Betaine aldehyde + NADP+ + H2O <=> Betaine + NADPH + 2 H+ (R02566, EC 1.2.1.8). Catalysed by betaine-aldehyde dehydrogenase: Dsui_0125.
D-Glucose 1-phosphate <=> D-Glucose 6-phosphate (R08639, EC 5.4.2.2). Catalysed by phosphomannomutase / phosphoglucomutase: Dsui_3344.
Thiosulfate <=> Tetrathionate. 2 Thiosulfate + 2 Ferricytochrome c <=> Tetrathionate + 2 Ferrocytochrome c (R00029, EC 1.8.2.2). Catalysed by thiosulfate dehydrogenase: Dsui_2086, Dsui_2088.
GDP-4-dehydro-6-deoxy-D-mannose <=> GDP-L-fucose. GDP-L-fucose + NADP+ <=> GDP-4-dehydro-6-deoxy-D-mannose + NADPH + H+ (R05692, EC 1.1.1.271). Catalysed by GDP-L-fucose synthase: Dsui_0086.
Hexadecanoic acid <=> Palmitoyl-CoA. ATP + Hexadecanoic acid + CoA <=> AMP + Palmitoyl-CoA + Diphosphate (R01280, EC 6.2.1.3). Catalysed by long-chain-fatty-acid---CoA ligase: Dsui_1108, Dsui_3212.
Ubiquinone + NADH + H+ => Ubiquinol + NAD+. Ubiquinone + NADH + H+ + 4 H+ <=> Ubiquinol + NAD+ + 4 H+ (R11945, EC 7.1.1.2). Catalysed by NADH-quinone oxidoreductase subunit A: Dsui_3050; NADH-quinone oxidoreductase subunit B: Dsui_2227, Dsui_3049; NADH-quinone oxidoreductase subunit C: Dsui_3048; NADH-quinone oxidoreductase subunit D: Dsui_3047; NADH-quinone oxidoreductase subunit E: Dsui_3046; NADH-quinone oxidoreductase subunit F: Dsui_3045; NADH-quinone oxidoreductase subunit G: Dsui_3044; NADH-quinone oxidoreductase subunit H: Dsui_3043; NADH-quinone oxidoreductase subunit I: Dsui_3042; NADH-quinone oxidoreductase subunit J: Dsui_3041; NADH-quinone oxidoreductase subunit K: Dsui_3040; NADH-quinone oxidoreductase subunit L: Dsui_3039; NADH-quinone oxidoreductase subunit M: Dsui_3038; NADH-quinone oxidoreductase subunit N: Dsui_3037.
D-Ribose 5-phosphate <=> 5-Phospho-alpha-D-ribose 1-diphosphate. ATP + D-Ribose 5-phosphate <=> AMP + 5-Phospho-alpha-D-ribose 1-diphosphate (R01049, EC 2.7.6.1). Catalysed by ribose-phosphate pyrophosphokinase: Dsui_1036.
Thiosulfate <=> Sulfate. Thiosulfate + 5 H2O + 8 Ferricytochrome c <=> 2 Sulfate + 8 Ferrocytochrome c + 10 H+ (R10151). Catalysed by sulfur-oxidizing protein SoxY: Dsui_0005; sulfur-oxidizing protein SoxZ: Dsui_0006.
Hydrogen sulfide <=> Sulfur. Hydrogen sulfide + 2 Ferricytochrome c <=> Sulfur + 2 Ferrocytochrome c + 2 H+ (R09499, EC 1.8.2.3). Catalysed by sulfide dehydrogenase [flavocytochrome c] flavoprotein chain: Dsui_1540; cytochrome subunit of sulfide dehydrogenase: Dsui_1541.
2-Oxoadipate <=> Glutaryl-CoA. 2-Oxoadipate + CoA + NAD+ <=> Glutaryl-CoA + CO2 + NADH + H+ (R01933, EC 1.2.1.-). Catalysed by dihydrolipoyl dehydrogenase: Dsui_1576, Dsui_2219; 2-oxoglutarate dehydrogenase E2 component (dihydrolipoamide succinyltransferase): Dsui_2218.
Malonyl-[acyl-carrier protein] + Hexadecanoyl-[acp] <=> 3-Oxostearoyl-[acp]. Hexadecanoyl-[acp] + Malonyl-[acyl-carrier protein] <=> 3-Oxostearoyl-[acp] + Acyl-carrier protein + CO2 (R07762, EC 2.3.1.179). Catalysed by 3-oxoacyl-[acyl-carrier-protein] synthase II: Dsui_2450.
3-Oxostearoyl-[acp] <=> (3R)-3-Hydroxyoctadecanoyl-[acyl-carrier protein]. 3-Oxostearoyl-[acp] + NADPH + H+ <=> (3R)-3-Hydroxyoctadecanoyl-[acyl-carrier protein] + NADP+ (R07763, EC 1.1.1.100). Catalysed by 3-oxoacyl-[acyl-carrier protein] reductase: Dsui_2448.
(3R)-3-Hydroxyoctadecanoyl-[acyl-carrier protein] <=> (2E)-Octadecenoyl-[acp]. (3R)-3-Hydroxyoctadecanoyl-[acyl-carrier protein] <=> (2E)-Octadecenoyl-[acp] + H2O (R07764, EC 2.3.1.-, 4.2.1.-). Catalysed by 3-hydroxyacyl-[acyl-carrier-protein] dehydratase: Dsui_2683.
(2E)-Octadecenoyl-[acp] <=> Octadecanoyl-[acyl-carrier protein]. (2E)-Octadecenoyl-[acp] + NADH + H+ <=> Octadecanoyl-[acyl-carrier protein] + NAD+ (R07765, EC 1.3.1.9). Catalysed by enoyl-[acyl-carrier protein] reductase I: Dsui_2203, Dsui_3031.
Retinol <=> Retinal. Retinol + NAD+ <=> Retinal + NADH + H+ (R02124, EC 1.1.1.1). Catalysed by alcohol dehydrogenase, propanol-preferring: Dsui_2228.
CoA <=> Acyl-carrier protein. CoA + Apo-[acyl-carrier protein] <=> Adenosine 3',5'-bisphosphate + Acyl-carrier protein (R01625, EC 2.7.8.7). Catalysed by holo-[acyl-carrier protein] synthase: Dsui_2464.
Acyl-carrier protein <=> Pantetheine 4'-phosphate. Acyl-carrier protein + H2O <=> Pantetheine 4'-phosphate + Apo-[acyl-carrier protein] (R01623, EC 3.1.4.14). Catalysed by acyl carrier protein phosphodiesterase: Dsui_2775.
Acetyl-CoA <=> Malonyl-CoA. Malonyl-CoA <=> Acetyl-CoA + CO2 (R00233, EC 4.1.1.9). Catalysed by malonyl-CoA decarboxylase: Dsui_1125.
Acetoacetyl-CoA <=> Acetoacetate. ATP + Acetoacetate + CoA <=> AMP + Diphosphate + Acetoacetyl-CoA (R01357, EC 6.2.1.16). Catalysed by acetoacetyl-CoA synthetase: Dsui_2297.
Acetoacetyl-CoA <=> (S)-3-Hydroxybutanoyl-CoA. (S)-3-Hydroxybutanoyl-CoA + NADP+ <=> Acetoacetyl-CoA + NADPH + H+ (R01976, EC 1.1.1.157). Catalysed by 3-hydroxybutyryl-CoA dehydrogenase: Dsui_2330.
(S)-3-Hydroxybutanoyl-CoA <=> (R)-3-Hydroxybutanoyl-CoA (R03276, EC 5.1.2.3). Catalysed by 3-hydroxyacyl-CoA dehydrogenase / enoyl-CoA hydratase / 3-hydroxybutyryl-CoA epimerase: Dsui_0323.
(R)-3-Hydroxybutanoyl-CoA <=> Poly-beta-hydroxybutyrate. n (R)-3-Hydroxybutanoyl-CoA <=> Poly-beta-hydroxybutyrate + n CoA (R04254, EC 2.3.1.304). Catalysed by poly[(R)-3-hydroxyalkanoate] polymerase subunit PhaC: Dsui_0971, Dsui_1636, Dsui_2293, Dsui_2537.
Poly-beta-hydroxybutyrate <=> (R)-3-((R)-3-Hydroxybutanoyloxy)butanoate. Poly-beta-hydroxybutyrate + H2O <=> Poly[(R)-3-hydroxybutanoate]x + (R)-3-((R)-3-Hydroxybutanoyloxy)butanoate (R05118, EC 3.1.1.75). Catalysed by poly(3-hydroxybutyrate) depolymerase: Dsui_2489.

Name of this pathway: Metabolic pathways - Azospira oryzae
KEGG pathway dsu01100
